# Biosynthesis of nucleotide sugars - Kwoniella newhampshirensis
KEGG pathway kne01250
Organism: Kwoniella newhampshirensis (Eukaryotes > Fungi > Basidiomycetes > Tremellomycetes)
Projected from a reference pathway through KEGG orthologs, so not all of it need apply to this organism.
Class: Pathway map

UDP-GlcNAc biosynthesis, eukaryotes, Fru-6P => UDP-GlcNAc (module M00892, complete in this genome):
1) D-Fructose 6-phosphate => D-Glucosamine 6-phosphate. L-Glutamine + D-Fructose 6-phosphate <=> L-Glutamate + D-Glucosamine 6-phosphate (R00768, EC 2.6.1.16). Catalysed by glutamine---fructose-6-phosphate transaminase (isomerizing): IAR55_002821 (92180079).
2) D-Glucosamine 6-phosphate => N-Acetyl-D-glucosamine 6-phosphate. Acetyl-CoA + D-Glucosamine 6-phosphate <=> CoA + N-Acetyl-D-glucosamine 6-phosphate (R02058, EC 2.3.1.4). Catalysed by glucosamine-phosphate N-acetyltransferase: IAR55_007080 (92184338).
3) N-Acetyl-D-glucosamine 6-phosphate <=> N-Acetyl-alpha-D-glucosamine 1-phosphate (R08193, EC 5.4.2.3). Catalysed by phosphoacetylglucosamine mutase: IAR55_004803 (92182061).
4) N-Acetyl-alpha-D-glucosamine 1-phosphate => UDP-N-acetyl-alpha-D-glucosamine. UTP + N-Acetyl-alpha-D-glucosamine 1-phosphate <=> Diphosphate + UDP-N-acetyl-alpha-D-glucosamine (R00416, EC 2.7.7.23). Catalysed by UDP-N-acetylglucosamine/UDP-N-acetylgalactosamine diphosphorylase: IAR55_006823 (92184081).

UDP-Glc biosynthesis, Glc => UDP-Glc (module M00549, complete in this genome):
1) alpha-D-Glucose => alpha-D-Glucose 6-phosphate. ATP + alpha-D-Glucose <=> ADP + alpha-D-Glucose 6-phosphate (R01786, EC 2.7.1.1). Catalysed by hexokinase: IAR55_000322 (92177582), IAR55_002085 (92179344).
2) alpha-D-Glucose 6-phosphate => D-Glucose 1-phosphate. D-Glucose 1-phosphate <=> alpha-D-Glucose 6-phosphate (R00959, EC 5.4.2.2). Catalysed by phosphoglucomutase: IAR55_003110 (92180368).
3) D-Glucose 1-phosphate => UDP-glucose. UTP + D-Glucose 1-phosphate <=> Diphosphate + UDP-glucose (R00289, EC 2.7.7.9). Catalysed by UTP--glucose-1-phosphate uridylyltransferase: IAR55_001049 (92178308).

GDP-Man biosynthesis, Man => GDP-Man (module M01015, complete in this genome):
1) D-Mannose => D-Mannose 6-phosphate. ATP + D-Mannose <=> ADP + D-Mannose 6-phosphate (R01326, EC 2.7.1.1). Catalysed by hexokinase: IAR55_000322, IAR55_002085.
2) D-Mannose 6-phosphate <=> D-Mannose 1-phosphate (R01818, EC 5.4.2.8). Catalysed by phosphomannomutase: IAR55_002545 (92179803).
3) D-Mannose 1-phosphate => GDP-mannose. GTP + D-Mannose 1-phosphate <=> Diphosphate + GDP-mannose (R00885, EC 2.7.7.13). Catalysed by mannose-1-phosphate guanylyltransferase: IAR55_003455 (92180713), IAR55_004503 (92181761).

UDP-Gal biosynthesis, Gal => UDP-Gal (module M00554, complete in this genome):
1) alpha-D-Galactose => alpha-D-Galactose 1-phosphate. ATP + alpha-D-Galactose <=> ADP + alpha-D-Galactose 1-phosphate (R01092, EC 2.7.1.6). Catalysed by galactokinase: IAR55_000194 (92177454).
2) alpha-D-Galactose 1-phosphate => UDP-alpha-D-galactose. UDP-glucose + alpha-D-Galactose 1-phosphate <=> D-Glucose 1-phosphate + UDP-alpha-D-galactose (R00955, EC 2.7.7.12). Catalysed by UDPglucose--hexose-1-phosphate uridylyltransferase: IAR55_000258 (92177518).

UDP-Galf biosynthesis, UDP-Glc => UDP-Galf (module M01004, complete in this genome):
1) UDP-glucose <=> UDP-alpha-D-galactose (R00291, EC 5.1.3.2). Catalysed by UDP-glucose 4-epimerase: IAR55_004288 (92181546).
2) UDP-alpha-D-galactose <=> UDP-alpha-D-galactofuranose (R00505, EC 5.4.99.9). Catalysed by UDP-galactopyranose mutase: IAR55_003212 (92180470).

UDP-Xyl/L-Ara biosynthesis, UDP-Glc => UDP-Xyl => UDP-L-Ala (module M00997, partly present):
1) UDP-glucose => UDP-glucuronate. UDP-glucose + H2O + 2 NAD+ <=> UDP-glucuronate + 2 NADH + 2 H+ (R00286, EC 1.1.1.22). Catalysed by UDPglucose 6-dehydrogenase: IAR55_005152 (92182410).
2) UDP-glucuronate => UDP-D-xylose. UDP-glucuronate <=> UDP-D-xylose + CO2 (R01384, EC 4.1.1.35). Catalysed by UDP-glucuronate decarboxylase: IAR55_003453 (92180711).
3) UDP-D-xylose <=> UDP-L-arabinose. Reaction R01473. No gene is listed for this step.

Further reactions:
D-Fructose 6-phosphate <=> D-Mannose 6-phosphate. D-Mannose 6-phosphate <=> D-Fructose 6-phosphate (R00772, EC 5.3.1.8). Catalysed by mannose-6-phosphate isomerase: IAR55_004677 (92181935), IAR55_005366 (92182624).
N-Acetyl-alpha-D-galactosamine 1-phosphate => UDP-N-acetyl-D-galactosamine. UTP + N-Acetyl-alpha-D-galactosamine 1-phosphate <=> Diphosphate + UDP-N-acetyl-D-galactosamine (R10183, EC 2.7.7.83). Catalysed by UDP-N-acetylglucosamine/UDP-N-acetylgalactosamine diphosphorylase: IAR55_006823.
myo-Inositol => D-Glucuronate. myo-Inositol + Oxygen <=> D-Glucuronate + H2O (R01184, EC 1.13.99.1). Catalysed by inositol oxygenase: IAR55_007136 (92184394).
alpha-D-Glucose 6-phosphate <=> D-Fructose 6-phosphate (R13199, EC 5.3.1.9). Catalysed by glucose-6-phosphate isomerase: IAR55_000234 (92177494).
D-Fructose => D-Fructose 6-phosphate. ATP + D-Fructose <=> ADP + D-Fructose 6-phosphate (R00760, EC 2.7.1.1). Catalysed by hexokinase: IAR55_000322, IAR55_002085.
D-Glucosamine => D-Glucosamine 6-phosphate. ATP + D-Glucosamine <=> ADP + D-Glucosamine 6-phosphate (R01961, EC 2.7.1.1). Catalysed by hexokinase: IAR55_000322, IAR55_002085.

Modules complete in this genome:
UDP-Glc biosynthesis, Glc => UDP-Glc (M00549)
UDP-Gal biosynthesis, Gal => UDP-Gal (M00554)
UDP-GlcNAc biosynthesis, eukaryotes, Fru-6P => UDP-GlcNAc (M00892)
UDP-Galf biosynthesis, UDP-Glc => UDP-Galf (M01004)
GDP-Man biosynthesis, Man => GDP-Man (M01015)
GDP-Man biosynthesis, Fru-6P => GDP-Man (M01000)
